A KEGG organism pathway
Organism: Saccharolobus islandicus LAL14/1 (Prokaryotes > Archaea > Thermoproteota > Saccharolobus) (part 3 of 5)
Derived from the reference map by orthology, which does not show that the pathway is active here.

Reaction sequence 36 (genes listed for only part of it)
Step 6: trans-Anhydromevalonate 5-phosphate <=> Isopentenyl phosphate. trans-Anhydromevalonate 5-phosphate <=> Isopentenyl phosphate + CO2 (R12895, EC 4.1.1.126). Catalysed by flavin prenyltransferase: SiL_1556.
Step 7: From the product of step 3: (R)-Mevalonate <=> (R)-Mevalonate 3-phosphate. Reaction R10779. No gene is listed for this step.
Step 8: (R)-Mevalonate 3-phosphate <=> (R)-Mevalonate 3,5-bisphosphate. Reaction R10780. No gene is listed for this step.
Step 9: (R)-Mevalonate 3,5-bisphosphate <=> Isopentenyl phosphate. Reaction R10781. No gene is listed for this step.
Step 10: Isopentenyl phosphate <=> Isopentenyl diphosphate. ATP + Isopentenyl phosphate <=> ADP + Isopentenyl diphosphate (R10093, EC 2.7.4.26). Catalysed by isopentenyl phosphate kinase: SiL_1909.
Step 11: Isopentenyl diphosphate <=> Dimethylallyl diphosphate. Reaction R01123 (SiL_1910), as in step 7 of reaction sequence 7.

Reaction sequence 37 (genes listed for only part of it)
Step 1: L-Glutamyl-tRNA(Glu) <=> (S)-4-Amino-5-oxopentanoate. L-Glutamyl-tRNA(Glu) + NADPH + H+ <=> (S)-4-Amino-5-oxopentanoate + tRNA(Glu) + NADP+ (R04109, EC 1.2.1.70). Catalysed by glutamyl-tRNA reductase: SiL_1809.
Step 2: (S)-4-Amino-5-oxopentanoate <=> 5-Aminolevulinate. 5-Aminolevulinate <=> (S)-4-Amino-5-oxopentanoate (R02272, EC 5.4.3.8). Catalysed by glutamate-1-semialdehyde 2,1-aminomutase: SiL_1807.
Step 3: 5-Aminolevulinate <=> Porphobilinogen. 2 5-Aminolevulinate <=> Porphobilinogen + 2 H2O (R00036, EC 4.2.1.24). Catalysed by porphobilinogen synthase: SiL_1808.
Step 4: Porphobilinogen <=> Hydroxymethylbilane. 4 Porphobilinogen + H2O <=> Hydroxymethylbilane + 4 Ammonia (R00084, EC 2.5.1.61). Catalysed by hydroxymethylbilane synthase: SiL_1806.
Step 5: Hydroxymethylbilane <=> Uroporphyrinogen III. Hydroxymethylbilane <=> Uroporphyrinogen III + H2O (R03165, EC 4.2.1.75). Catalysed by uroporphyrinogen-III synthase: SiL_1805.
Step 6: Uroporphyrinogen III <=> Precorrin 2. Reaction R03194 (SiL_0218, SiL_2270), as in step 1 of reaction sequence 30.
Step 7: Precorrin 2 <=> Sirohydrochlorin. Reaction R03947 (SiL_1810), as in step 2 of reaction sequence 30.
Step 8: Sirohydrochlorin <=> Siroheme. Reaction R02864. No gene is listed for this step.

Reaction sequence 38 (genes listed for only part of it)
Step 1: Cob(II)yrinate a,c diamide <=> Adenosyl cobyrinate a,c diamide. 2 ATP + 2 Cob(II)yrinate a,c diamide + [Reduced NADPH---hemoprotein reductase] <=> 2 Triphosphate + 2 Adenosyl cobyrinate a,c diamide + [Oxidized NADPH---hemoprotein reductase] (R12184, EC 2.5.1.17). Catalysed by cob(I)alamin adenosyltransferase: SiL_1421, SiL_1616.
Step 2: Adenosyl cobyrinate a,c diamide <=> Adenosyl cobyrinate hexaamide. Adenosyl cobyrinate a,c diamide + 4 L-Glutamine + 4 ATP + 4 H2O <=> Adenosyl cobyrinate hexaamide + 4 L-Glutamate + 4 Orthophosphate + 4 ADP (R05225, EC 6.3.5.10). Catalysed by adenosylcobyric acid synthase: SiL_1986.
Step 3: Adenosyl cobyrinate hexaamide <=> Adenosyl cobinamide. ATP + Adenosyl cobyrinate hexaamide + (R)-1-Aminopropan-2-ol <=> ADP + Orthophosphate + Adenosyl cobinamide (R07302, EC 6.3.1.10). Catalysed by adenosylcobinamide-phosphate synthase: SiL_1984.
Step 4: Adenosyl cobinamide <=> Adenosyl cobinamide phosphate. Reaction R05221 or R06558. No gene is listed for this step.
Alternative to steps 3-4: Adenosyl cobyrinate hexaamide <=> Adenosyl cobinamide phosphate. Adenosyl cobyrinate hexaamide + D-1-Aminopropan-2-ol O-phosphate + ATP <=> Adenosyl cobinamide phosphate + ADP + Orthophosphate (R06529, EC 6.3.1.10). Catalysed by adenosylcobinamide-phosphate synthase: SiL_1984.
Step 5: Adenosyl cobinamide phosphate <=> Adenosine-GDP-cobinamide. Adenosyl cobinamide phosphate + GTP <=> Adenosine-GDP-cobinamide + Diphosphate (R05222, EC 2.7.7.62). Catalysed by adenosylcobinamide-phosphate guanylyltransferase: SiL_1916.
Step 6: New starting compound: Dimethylbenzimidazole <=> N1-(5-Phospho-alpha-D-ribosyl)-5,6-dimethylbenzimidazole. Reaction R04148. No gene is listed for this step.
Step 7: N1-(5-Phospho-alpha-D-ribosyl)-5,6-dimethylbenzimidazole <=> alpha-Ribazole. Reaction R04594. No gene is listed for this step.
Step 8: Adenosine-GDP-cobinamide + alpha-Ribazole <=> Cobamide coenzyme. Cobamide coenzyme + GMP <=> Adenosine-GDP-cobinamide + alpha-Ribazole (R05223, EC 2.7.8.26). Catalysed by adenosylcobinamide-GDP ribazoletransferase: SiL_1985.

Reaction sequence 39 (genes listed for only part of it)
Step 1: 3-Methyl-2-oxobutanoic acid <=> 2-Dehydropantoate. 5,10-Methylenetetrahydrofolate + 3-Methyl-2-oxobutanoic acid + H2O <=> Tetrahydrofolate + 2-Dehydropantoate (R01226, EC 2.1.2.11). Catalysed by 3-methyl-2-oxobutanoate hydroxymethyltransferase: SiL_0184.
Step 2: 2-Dehydropantoate <=> (R)-Pantoate. Reaction R02472. No gene is listed for this step.
Step 3: (R)-Pantoate <=> (R)-4-Phosphopantoate. ATP + (R)-Pantoate <=> ADP + (R)-4-Phosphopantoate (R09378, EC 2.7.1.169). Catalysed by pantoate kinase: SiL_0182.
Step 4: (R)-4-Phosphopantoate <=> D-4'-Phosphopantothenate. ATP + (R)-4-Phosphopantoate + beta-Alanine <=> AMP + Diphosphate + D-4'-Phosphopantothenate (R09379, EC 6.3.2.36). Catalysed by 4-phosphopantoate---beta-alanine ligase: SiL_0183.
Step 5: D-4'-Phosphopantothenate <=> (R)-4'-Phosphopantothenoyl-L-cysteine. CTP + D-4'-Phosphopantothenate + L-Cysteine <=> CMP + Diphosphate + (R)-4'-Phosphopantothenoyl-L-cysteine (R04231, EC 6.3.2.5). Catalysed by phosphopantothenoylcysteine decarboxylase / phosphopantothenate---cysteine ligase: SiL_1780.
Step 6: (R)-4'-Phosphopantothenoyl-L-cysteine <=> Pantetheine 4'-phosphate. (R)-4'-Phosphopantothenoyl-L-cysteine <=> Pantetheine 4'-phosphate + CO2 (R03269, EC 4.1.1.36). Catalysed by phosphopantothenoylcysteine decarboxylase / phosphopantothenate---cysteine ligase: SiL_1780.
Step 7: Pantetheine 4'-phosphate <=> Dephospho-CoA. Reaction R03035. No gene is listed for this step.
Step 8: Dephospho-CoA <=> CoA. GTP + Dephospho-CoA <=> GDP + CoA (R12608, EC 2.7.1.237). Catalysed by GTP-dependent dephospho-CoA kinase: SiL_1576.

Reaction sequence 40 (genes listed for only part of it)
Step 1: Uroporphyrinogen III <=> Precorrin 2. Reaction R03194 (SiL_0218, SiL_2270), as in step 1 of reaction sequence 30.
Step 2: Precorrin 2 <=> Precorrin 3A. S-Adenosyl-L-methionine + Precorrin 2 <=> S-Adenosyl-L-homocysteine + Precorrin 3A + H+ (R03948, EC 2.1.1.130). Catalysed by precorrin-2/cobalt-factor-2 C20-methyltransferase: SiL_0108.
Step 3: Precorrin 3A <=> Precorrin 3B. Reaction R05217. No gene is listed for this step.
Step 4: Precorrin 3B <=> Precorrin 4. S-Adenosyl-L-methionine + Precorrin 3B <=> S-Adenosyl-L-homocysteine + Precorrin 4 (R05180, EC 2.1.1.131). Catalysed by precorrin-3B C17-methyltransferase / cobalt-factor III methyltransferase: SiL_0111.
Step 5: Precorrin 4 <=> Precorrin 5. S-Adenosyl-L-methionine + Precorrin 4 <=> S-Adenosyl-L-homocysteine + Precorrin 5 (R05181, EC 2.1.1.133). Catalysed by precorrin-4/cobalt-precorrin-4 C11-methyltransferase: SiL_0107.
Step 6: Precorrin 5 <=> Precorrin 6X. Reaction R05219. No gene is listed for this step.
Step 7: Precorrin 6X <=> Precorrin 6Y. Reaction R05150. No gene is listed for this step.
Step 8: Precorrin 6Y <=> Precorrin 8X. Reaction R05149. No gene is listed for this step.
Step 9: Precorrin 8X <=> Hydrogenobyrinate (R05177, EC 5.4.99.61). Catalysed by precorrin-8X/cobalt-precorrin-8 methylmutase: SiL_0112.
Step 10: Hydrogenobyrinate <=> Hydrogenobyrinate a,c diamide. Hydrogenobyrinate + 2 L-Glutamine + 2 ATP + 2 H2O <=> Hydrogenobyrinate a,c diamide + 2 Orthophosphate + 2 L-Glutamate + 2 ADP (R05224, EC 6.3.5.9). Catalysed by cobyrinic acid a,c-diamide synthase: SiL_1587.
Step 11: Hydrogenobyrinate a,c diamide <=> Cob(II)yrinate a,c diamide. Reaction R05227. No gene is listed for this step.

Reaction sequence 41 (genes listed for only part of it)
Step 1: GTP <=> Formamidopyrimidine nucleoside triphosphate. GTP + H2O <=> Formamidopyrimidine nucleoside triphosphate (R00428, EC 3.5.4.16). Catalysed by GTP cyclohydrolase IA: SiL_1628.
Step 2: Formamidopyrimidine nucleoside triphosphate <=> 2,5-Diaminopyrimidine nucleoside triphosphate. Formamidopyrimidine nucleoside triphosphate + H2O <=> 2,5-Diaminopyrimidine nucleoside triphosphate + Formate (R05046, EC 3.5.4.16). Catalysed by GTP cyclohydrolase IA: SiL_1628.
Step 3: 2,5-Diaminopyrimidine nucleoside triphosphate <=> 2,5-Diamino-6-(5'-triphosphoryl-3',4'-trihydroxy-2'-oxopentyl)-amino-4-oxopyrimidine (R05048, EC 3.5.4.16). Catalysed by GTP cyclohydrolase IA: SiL_1628.
Step 4: 2,5-Diamino-6-(5'-triphosphoryl-3',4'-trihydroxy-2'-oxopentyl)-amino-4-oxopyrimidine <=> 7,8-Dihydroneopterin 3'-triphosphate. 7,8-Dihydroneopterin 3'-triphosphate + H2O <=> 2,5-Diamino-6-(5'-triphosphoryl-3',4'-trihydroxy-2'-oxopentyl)-amino-4-oxopyrimidine (R04639, EC 3.5.4.16). Catalysed by GTP cyclohydrolase IA: SiL_1628.
Step 5: 7,8-Dihydroneopterin 3'-triphosphate <=> 6-Carboxy-5,6,7,8-tetrahydropterin. Reaction R09959. No gene is listed for this step.
Step 6: 6-Carboxy-5,6,7,8-tetrahydropterin <=> 7-Carboxy-7-carbaguanine. 6-Carboxy-5,6,7,8-tetrahydropterin <=> 7-Carboxy-7-carbaguanine + Ammonia (R10002, EC 4.3.99.3). Catalysed by 7-carboxy-7-deazaguanine synthase: SiL_1387.
Step 7: 7-Carboxy-7-carbaguanine <=> 7-Cyano-7-carbaguanine. 2 ATP + Ammonia + 7-Carboxy-7-carbaguanine <=> 2 AMP + 2 Diphosphate + 7-Cyano-7-carbaguanine (R09978, EC 6.3.4.20). Catalysed by 7-cyano-7-deazaguanine synthase: SiL_1954, SiL_2472.
Step 8: 7-Cyano-7-carbaguanine <=> 7-Aminomethyl-7-carbaguanine. Reaction R07605. No gene is listed for this step.

Reaction sequence 42 (genes listed for only part of it)
Step 1: Oxaloacetate + Propanoyl-CoA <=> 2-Methylcitrate. Reaction R00931. No gene is listed for this step.
Step 2: 2-Methylcitrate <=> 2-Methyl-trans-aconitate. Reaction R11263. No gene is listed for this step.
Step 3: 2-Methyl-trans-aconitate <=> (Z)-But-2-ene-1,2,3-tricarboxylate. Reaction R11264. No gene is listed for this step.
Alternative to steps 2-3: 2-Methylcitrate <=> (Z)-But-2-ene-1,2,3-tricarboxylate. 2-Methylcitrate <=> (Z)-But-2-ene-1,2,3-tricarboxylate + H2O (R04424, EC 4.2.1.79). Catalysed by 2-methylcitrate dehydratase: SiL_2570.
Step 4: (Z)-But-2-ene-1,2,3-tricarboxylate <=> (2S,3R)-3-Hydroxybutane-1,2,3-tricarboxylate. (2S,3R)-3-Hydroxybutane-1,2,3-tricarboxylate <=> (Z)-But-2-ene-1,2,3-tricarboxylate + H2O (R04425, EC 4.2.1.99). Catalysed by aconitate hydratase A / 2-methylisocitrate dehydratase: SiL_1014.
Step 5: (2S,3R)-3-Hydroxybutane-1,2,3-tricarboxylate <=> Succinate. (2S,3R)-3-Hydroxybutane-1,2,3-tricarboxylate <=> Pyruvate + Succinate (R00409, EC 4.1.3.30). Catalysed by isocitrate/methylisocitrate lyase: SiL_0911; methylisocitrate lyase: SiL_2569.
Step 6: Succinate <=> Fumarate. Reaction R02164 (SiL_0146, SiL_0147, SiL_0148, SiL_0149), as in step 8 of reaction sequence 2.
Step 7: Fumarate <=> (S)-Malate. Reaction R01082 (SiL_1029), as in step 9 of reaction sequence 2.
Step 8: (S)-Malate <=> Oxaloacetate. Reaction R00342 (SiL_2571), as in step 10 of reaction sequence 2.

Reaction sequence 43 (genes listed for only part of it)
Step 1: Glycine <=> L-Serine. 5,10-Methylenetetrahydrofolate + Glycine + H2O <=> Tetrahydrofolate + L-Serine (R00945, EC 2.1.2.1). Catalysed by glycine hydroxymethyltransferase: SiL_1460.
Step 2: L-Serine <=> Hydroxypyruvate. Reaction R00588. No gene is listed for this step.
Step 3: Hydroxypyruvate <=> D-Glycerate. Reaction R01388. No gene is listed for this step.
Step 4: D-Glycerate <=> 2-Phospho-D-glycerate. D-Glycerate + ATP <=> 2-Phospho-D-glycerate + ADP (R08572, EC 2.7.1.165). Catalysed by glycerate 2-kinase: SiL_1349.
Step 5: 2-Phospho-D-glycerate <=> Phosphoenolpyruvate. Reaction R00658 (SiL_1167), as in step 2 of reaction sequence 3.
Step 6: Phosphoenolpyruvate <=> Oxaloacetate. Reaction R00345 (SiL_0068), as in step 3 of reaction sequence 29.
Step 7: Oxaloacetate <=> (S)-Malate. Reaction R00342 (SiL_2571), as in step 10 of reaction sequence 2.
Step 8: (S)-Malate <=> L-Malyl-CoA. Reaction R01256. No gene is listed for this step.
Step 9: L-Malyl-CoA <=> Glyoxylate. Reaction R00473. No gene is listed for this step.
Step 10: Glyoxylate <=> Glycine. Reaction R00588. No gene is listed for this step.

Reaction sequence 44 (genes listed for only part of it)
Step 1: UDP <=> dUDP. Reaction R02018 (SiL_1153, SiL_0280), as in step 7 of reaction sequence 4.
Step 2: dUDP <=> dUTP. Reaction R02331 (SiL_1759), as in step 8 of reaction sequence 4.
Step 3: dUTP <=> dUMP. Reaction R02100. No gene is listed for this step.
Step 4: dUMP <=> dTMP. 5,10-Methylenetetrahydrofolate + dUMP + NADPH + H+ <=> Tetrahydrofolate + dTMP + NADP+ (R06613, EC 2.1.1.148). Catalysed by thymidylate synthase (FAD): SiL_1670.
Step 5: dTMP <=> dTDP. ATP + dTMP <=> ADP + dTDP (R02094, EC 2.7.4.9). Catalysed by dTMP kinase: SiL_0347, SiL_0348, SiL_1218.
Step 6: dTDP <=> dTTP. ATP + dTDP <=> ADP + dTTP (R02093, EC 2.7.4.6). Catalysed by nucleoside-diphosphate kinase: SiL_1759.

Reaction sequence 45 (genes listed for only part of it)
Step 1: GTP <=> 2,5-Diamino-6-(5-phospho-D-ribosylamino)pyrimidin-4(3H)-one. Reaction R00425. No gene is listed for this step.
Step 2: 2,5-Diamino-6-(5-phospho-D-ribosylamino)pyrimidin-4(3H)-one => 2,5-Diamino-6-(5-phospho-D-ribitylamino)pyrimidin-4(3H)-one. 2,5-Diamino-6-(5-phospho-D-ribosylamino)pyrimidin-4(3H)-one + NADH + H+ <=> 2,5-Diamino-6-(5-phospho-D-ribitylamino)pyrimidin-4(3H)-one + NAD+ (R09375, EC 1.1.1.302). Catalysed by 2,5-diamino-6-(ribosylamino)-4(3H)-pyrimidinone 5'-phosphate reductase: SiL_0521. Alternatively: 2,5-Diamino-6-(5-phospho-D-ribosylamino)pyrimidin-4(3H)-one + NADPH + H+ <=> 2,5-Diamino-6-(5-phospho-D-ribitylamino)pyrimidin-4(3H)-one + NADP+ (R09376, EC 1.1.1.302). Catalysed by 2,5-diamino-6-(ribosylamino)-4(3H)-pyrimidinone 5'-phosphate reductase: SiL_0521.
Step 3: 2,5-Diamino-6-(5-phospho-D-ribitylamino)pyrimidin-4(3H)-one <=> 5-Amino-6-(5'-phospho-D-ribitylamino)uracil. Reaction R09377. No gene is listed for this step.
Step 4: 5-Amino-6-(5'-phospho-D-ribitylamino)uracil <=> 5-Amino-6-(1-D-ribitylamino)uracil. Reaction R07280. No gene is listed for this step.
Step 5: New starting compound: D-Ribulose 5-phosphate <=> L-3,4-Dihydroxybutan-2-one 4-phosphate. D-Ribulose 5-phosphate <=> L-3,4-Dihydroxybutan-2-one 4-phosphate + Formate (R07281, EC 4.1.99.12). Catalysed by 3,4-dihydroxy 2-butanone 4-phosphate synthase: SiL_1589.
Step 6: 5-Amino-6-(1-D-ribitylamino)uracil + L-3,4-Dihydroxybutan-2-one 4-phosphate <=> 6,7-Dimethyl-8-(D-ribityl)lumazine. 5-Amino-6-(1-D-ribitylamino)uracil + L-3,4-Dihydroxybutan-2-one 4-phosphate <=> 6,7-Dimethyl-8-(D-ribityl)lumazine + 2 H2O + Orthophosphate (R04457, EC 2.5.1.78). Catalysed by 6,7-dimethyl-8-ribityllumazine synthase: SiL_1591.
Step 7: 6,7-Dimethyl-8-(D-ribityl)lumazine <=> Riboflavin. 2 6,7-Dimethyl-8-(D-ribityl)lumazine <=> Riboflavin + 5-Amino-6-(1-D-ribitylamino)uracil (R00066, EC 2.5.1.9). Catalysed by riboflavin synthase: SiL_1590.
Step 8: Riboflavin <=> FMN. Reaction R00549. No gene is listed for this step.
Step 9: FMN <=> FAD. ATP + FMN <=> Diphosphate + FAD (R00161, EC 2.7.7.2). Catalysed by FAD synthetase: SiL_1132.

Reaction sequence 46 (genes listed for only part of it)
Step 1: L-Aspartate <=> Iminoaspartate. L-Aspartate + Oxygen <=> Iminoaspartate + Hydrogen peroxide (R00481, EC 1.4.3.16). Catalysed by L-aspartate oxidase: SiL_1088.
Step 2: Iminoaspartate <=> Quinolinate. Reaction R04292. No gene is listed for this step.
Step 3: Quinolinate <=> Nicotinate D-ribonucleotide. Nicotinate D-ribonucleotide + Diphosphate + CO2 <=> Quinolinate + 5-Phospho-alpha-D-ribose 1-diphosphate (R03348, EC 2.4.2.19). Catalysed by nicotinate-nucleotide pyrophosphorylase (carboxylating): SiL_1089.
Step 4: Nicotinate D-ribonucleotide <=> Deamino-NAD+. ATP + Nicotinate D-ribonucleotide <=> Diphosphate + Deamino-NAD+ (R03005, EC 2.7.7.1). Catalysed by nicotinamide-nucleotide adenylyltransferase: SiL_1735.
Step 5: Deamino-NAD+ <=> NAD+. ATP + Deamino-NAD+ + Ammonia <=> AMP + Diphosphate + NAD+ (R00189, EC 6.3.1.5). Catalysed by NAD+ synthase: SiL_2630.

Reaction sequence 47 (genes listed for only part of it)
Step 1: D-Glucose 1-phosphate <=> ADP-glucose. Reaction R00948. No gene is listed for this step.
Step 2: ADP-glucose <=> Amylose. ADP-glucose + Amylose <=> ADP + Amylose (R02421, EC 2.4.1.21). Catalysed by starch synthase: SiL_1097.
Step 3: Amylose <=> Starch. Reaction R02110. No gene is listed for this step.
Step 4: Starch <=> Maltodextrin. Starch + n H2O <=> (n+1) Maltodextrin (R11261, EC 3.2.1.68). Catalysed by isoamylase: SiL_0518.
Step 5: Maltodextrin <=> 1-alpha-D-[(1->4)-alpha-D-Glucosyl](n-1)-alpha-D-glucopyranoside (R01824, EC 5.4.99.15). Catalysed by (1->4)-alpha-D-glucan 1-alpha-D-glucosylmutase: SiL_0519.
Step 6: 1-alpha-D-[(1->4)-alpha-D-Glucosyl](n-1)-alpha-D-glucopyranoside <=> alpha,alpha-Trehalose. 1-alpha-D-[(1->4)-alpha-D-Glucosyl](n-1)-alpha-D-glucopyranoside + H2O <=> alpha,alpha-Trehalose + Maltodextrin (R11256, EC 3.2.1.141). Catalysed by maltooligosyltrehalose trehalohydrolase: SiL_0517.

Reaction sequence 48 (genes listed for only part of it)
Step 1: Glycine + NAD+ <=> ADP-5-ethyl-4-methylthiazole-2-carboxylate. NAD+ + Glycine + Hydrogen sulfide <=> Nicotinamide + ADP-5-ethyl-4-methylthiazole-2-carboxylate + 3 H2O (R12026, EC 2.4.2.59). Catalysed by sulfide-dependent adenosine diphosphate thiazole synthase: SiL_1558.
Step 2: ADP-5-ethyl-4-methylthiazole-2-carboxylate <=> 2-(2-Carboxy-4-methylthiazol-5-yl)ethyl phosphate. Reaction R10711. No gene is listed for this step.
Step 3: New starting compound: Aminoimidazole ribotide <=> 4-Amino-2-methyl-5-(phosphooxymethyl)pyrimidine. Reaction R03472. No gene is listed for this step.
Step 4: 4-Amino-2-methyl-5-(phosphooxymethyl)pyrimidine <=> 4-Amino-5-hydroxymethyl-2-methylpyrimidine diphosphate. ATP + 4-Amino-2-methyl-5-(phosphooxymethyl)pyrimidine <=> ADP + 4-Amino-5-hydroxymethyl-2-methylpyrimidine diphosphate (R04509, EC 2.7.4.7). Catalysed by hydroxymethylpyrimidine kinase / phosphomethylpyrimidine kinase / thiamine-phosphate diphosphorylase: SiL_0178.
Step 5: 4-Amino-5-hydroxymethyl-2-methylpyrimidine diphosphate + 2-(2-Carboxy-4-methylthiazol-5-yl)ethyl phosphate <=> Thiamin monophosphate. 4-Amino-5-hydroxymethyl-2-methylpyrimidine diphosphate + 2-(2-Carboxy-4-methylthiazol-5-yl)ethyl phosphate <=> Thiamin monophosphate + Diphosphate + CO2 (R10712, EC 2.5.1.3). Catalysed by hydroxymethylpyrimidine kinase / phosphomethylpyrimidine kinase / thiamine-phosphate diphosphorylase: SiL_0178; thiamine-phosphate diphosphorylase: SiL_1929.
Step 6: Thiamin monophosphate <=> Thiamin diphosphate. ATP + Thiamin monophosphate <=> ADP + Thiamin diphosphate (R00617, EC 2.7.4.16). Catalysed by thiamine-monophosphate kinase: SiL_1750.

Reaction sequence 49
Step 1: Chorismate <=> Prephenate (R01715, EC 5.4.99.5). Catalysed by chorismate mutase / prephenate dehydrogenase: SiL_1689.
Step 2: Prephenate <=> Phenylpyruvate. Prephenate <=> Phenylpyruvate + H2O + CO2 (R01373, EC 4.2.1.51). Catalysed by prephenate dehydratase: SiL_1743.
Step 3: Phenylpyruvate <=> L-Phenylalanine. L-Phenylalanine + 2-Oxoglutarate <=> Phenylpyruvate + L-Glutamate (R00694, EC 2.6.1.1, 2.6.1.9). Catalysed by aspartate aminotransferase: SiL_1184; histidinol-phosphate aminotransferase: SiL_1418, SiL_1545.

Reaction sequence 50
Step 1: Chorismate <=> Prephenate. Reaction R01715 (SiL_1689), as in step 1 of reaction sequence 49.
Step 2: Prephenate <=> 3-(4-Hydroxyphenyl)pyruvate. Prephenate + NAD+ <=> 3-(4-Hydroxyphenyl)pyruvate + CO2 + NADH + H+ (R01728, EC 1.3.1.12). Catalysed by chorismate mutase / prephenate dehydrogenase: SiL_1689.
Step 3: 3-(4-Hydroxyphenyl)pyruvate <=> L-Tyrosine. L-Tyrosine + 2-Oxoglutarate <=> 3-(4-Hydroxyphenyl)pyruvate + L-Glutamate (R00734, EC 2.6.1.1, 2.6.1.9). Catalysed by aspartate aminotransferase: SiL_1184; histidinol-phosphate aminotransferase: SiL_1418, SiL_1545.

Reaction sequence 51 (genes listed for only part of it)
Step 1: L-Methionine <=> S-Adenosyl-L-methionine. Orthophosphate + Diphosphate + S-Adenosyl-L-methionine <=> ATP + L-Methionine + H2O (R00177, EC 2.5.1.6). Catalysed by S-adenosylmethionine synthetase: SiL_1789.
Step 2: S-Adenosyl-L-methionine <=> S-Adenosyl-L-homocysteine. S-Adenosyl-L-methionine + DNA cytosine <=> S-Adenosyl-L-homocysteine + 5-Methylcytosine in DNA (R04858, EC 2.1.1.37). Catalysed by DNA (cytosine-5)-methyltransferase 1: SiL_1725.
Step 3: S-Adenosyl-L-homocysteine <=> L-Homocysteine. S-Adenosyl-L-homocysteine + H2O <=> Adenosine + L-Homocysteine (R00192, EC 3.13.2.1). Catalysed by adenosylhomocysteinase: SiL_1245.
Step 4: L-Serine + L-Homocysteine <=> L-Cystathionine. Reaction R01290. No gene is listed for this step.

Reaction sequence 52 (genes listed for only part of it)
Step 1: IMP <=> Xanthosine 5'-phosphate. Reaction R01130. No gene is listed for this step.
Step 2: Xanthosine 5'-phosphate <=> GMP. ATP + Xanthosine 5'-phosphate + Ammonia <=> AMP + Diphosphate + GMP (R01230, EC 6.3.5.2). Catalysed by GMP synthase (glutamine-hydrolysing): SiL_0232, SiL_1987. Alternatively: ATP + Xanthosine 5'-phosphate + L-Glutamine + H2O <=> AMP + Diphosphate + GMP + L-Glutamate (R01231, EC 6.3.5.2). Catalysed by GMP synthase (glutamine-hydrolysing): SiL_0232, SiL_1987.
Step 3: GMP <=> GDP. Reaction R00332. No gene is listed for this step.
Step 4: GDP <=> GTP. ATP + GDP <=> ADP + GTP (R00330, EC 2.7.4.6). Catalysed by nucleoside-diphosphate kinase: SiL_1759.

Reaction sequence 53 (genes listed for only part of it)
Step 1: L-Arginine <=> Agmatine. Reaction R00566. No gene is listed for this step.
Step 2: Agmatine <=> Putrescine. Agmatine + H2O <=> Putrescine + Urea (R01157, EC 3.5.3.11). Catalysed by agmatinase: SiL_0644, SiL_1549, SiL_2426.
Step 3: New starting compound: S-Adenosyl-L-methionine <=> S-Adenosylmethioninamine. S-Adenosyl-L-methionine + H+ <=> S-Adenosylmethioninamine + CO2 (R00178, EC 4.1.1.50). Catalysed by S-adenosylmethionine decarboxylase: SiL_1424, SiL_1465.
Step 4: S-Adenosylmethioninamine + Putrescine <=> Spermidine. S-Adenosylmethioninamine + Putrescine <=> 5'-Methylthioadenosine + Spermidine (R01920, EC 2.5.1.16). Catalysed by spermidine synthase: SiL_1244.

Reaction sequence 54 (genes listed for only part of it)
Step 1: D-Fructose 6-phosphate + D-Glyceraldehyde 3-phosphate <=> D-Erythrose 4-phosphate + D-Xylulose 5-phosphate (R01067, EC 2.2.1.1). Catalysed by transketolase: SiL_1690, SiL_1691.
Step 2: D-Erythrose 4-phosphate + D-Fructose 6-phosphate <=> Sedoheptulose 7-phosphate + D-Glyceraldehyde 3-phosphate. Reaction R08575. No gene is listed for this step.
Step 3: Sedoheptulose 7-phosphate + D-Glyceraldehyde 3-phosphate <=> D-Ribose 5-phosphate + D-Xylulose 5-phosphate (R01641, EC 2.2.1.1). Catalysed by transketolase: SiL_1690, SiL_1691.
Step 4: D-Xylulose 5-phosphate <=> D-Ribulose 5-phosphate. Reaction R01529. No gene is listed for this step.
Step 5: D-Ribulose 5-phosphate <=> D-Ribose 5-phosphate. Reaction R01056 (SiL_1104), as in step 3 of reaction sequence 24.

Reaction sequence 55 (genes listed for only part of it)
Step 1: Pyruvate <=> (R)-2-Methylmalate. Reaction R07399. No gene is listed for this step.
Step 2: (R)-2-Methylmalate <=> 2-Methylmaleate. (R)-2-Methylmalate <=> 2-Methylmaleate + H2O (R03896, EC 4.2.1.35). Catalysed by 3-isopropylmalate/(R)-2-methylmalate dehydratase large subunit: SiL_0251; 3-isopropylmalate/(R)-2-methylmalate dehydratase small subunit: SiL_0250.
Step 3: 2-Methylmaleate <=> D-erythro-3-Methylmalate. 2-Methylmaleate + H2O <=> D-erythro-3-Methylmalate (R03898, EC 4.2.1.35). Catalysed by 3-isopropylmalate/(R)-2-methylmalate dehydratase large subunit: SiL_0251; 3-isopropylmalate/(R)-2-methylmalate dehydratase small subunit: SiL_0250.
Step 4: D-erythro-3-Methylmalate <=> 2-Oxobutanoate. 2-Oxobutanoate + CO2 + NADH + H+ <=> D-erythro-3-Methylmalate + NAD+ (R00994, EC 1.1.1.85). Catalysed by 3-isopropylmalate dehydrogenase: SiL_1275.

Reaction sequence 56 (genes listed for only part of it)
Step 1: 5-(2-Hydroxyethyl)-4-methylthiazole <=> 4-Methyl-5-(2-phosphooxyethyl)thiazole. Reaction R04448. No gene is listed for this step.
Step 2: New starting compound: 4-Amino-5-hydroxymethyl-2-methylpyrimidine <=> 4-Amino-2-methyl-5-(phosphooxymethyl)pyrimidine. ATP + 4-Amino-5-hydroxymethyl-2-methylpyrimidine <=> ADP + 4-Amino-2-methyl-5-(phosphooxymethyl)pyrimidine (R03471, EC 2.7.1.49). Catalysed by hydroxymethylpyrimidine kinase / phosphomethylpyrimidine kinase / thiamine-phosphate diphosphorylase: SiL_0178.
Step 3: 4-Amino-2-methyl-5-(phosphooxymethyl)pyrimidine <=> 4-Amino-5-hydroxymethyl-2-methylpyrimidine diphosphate. Reaction R04509 (SiL_0178), as in step 4 of reaction sequence 48.
Step 4: 4-Amino-5-hydroxymethyl-2-methylpyrimidine diphosphate + 4-Methyl-5-(2-phosphooxyethyl)thiazole <=> Thiamin monophosphate. 4-Amino-5-hydroxymethyl-2-methylpyrimidine diphosphate + 4-Methyl-5-(2-phosphooxyethyl)thiazole <=> Diphosphate + Thiamin monophosphate (R03223, EC 2.5.1.3). Catalysed by hydroxymethylpyrimidine kinase / phosphomethylpyrimidine kinase / thiamine-phosphate diphosphorylase: SiL_0178; thiamine-phosphate diphosphorylase: SiL_1929.

Reaction sequence 57 (genes listed for only part of it)
Step 1: D-Galactose <=> alpha-D-Galactose (R10619, EC 5.1.3.3). Catalysed by aldose 1-epimerase: SiL_2411.
Step 2: alpha-D-Galactose <=> alpha-D-Galactose 1-phosphate. Reaction R01092. No gene is listed for this step.
Step 3: alpha-D-Galactose 1-phosphate + UDP-glucose <=> UDP-alpha-D-galactose + D-Glucose 1-phosphate. Reaction R00955. No gene is listed for this step.
Step 4: UDP-alpha-D-galactose <=> UDP-glucose. UDP-glucose <=> UDP-alpha-D-galactose (R00291, EC 5.1.3.2). Catalysed by UDP-glucose 4-epimerase: SiL_1827.

Reaction sequence 58 (genes listed for only part of it)
Step 1: Siroheme <=> 12,18-Didecarboxysiroheme. Reaction R12000. No gene is listed for this step.
Step 2: 12,18-Didecarboxysiroheme <=> Fe-coproporphyrin III (R12001). Catalysed by Fe-coproporphyrin III synthase: SiL_0778.
Step 3: Fe-coproporphyrin III <=> Heme. Fe-coproporphyrin III + 2 S-Adenosyl-L-methionine <=> Heme + 2 CO2 + 2 5'-Deoxyadenosine + 2 L-Methionine (R12002, EC 1.3.98.6). Catalysed by AdoMet-dependent heme synthase: SiL_0777.

Reaction sequence 59
Step 1: Starch <=> D-Glucose 1-phosphate. Starch + Orthophosphate <=> Amylose + D-Glucose 1-phosphate (R02111, EC 2.4.1.1). Catalysed by glycogen phosphorylase: SiL_0428, SiL_0484.
Step 2: D-Glucose 1-phosphate <=> D-Glucose 6-phosphate (R08639, EC 5.4.2.2). Catalysed by phosphomannomutase / phosphoglucomutase: SiL_1781.

Reaction sequence 60 (genes listed for only part of it)
Step 1: Octanoyl-[acp] <=> [Lipoyl-carrier protein E2]-N6-octanoyl-L-lysine. Reaction R12427. No gene is listed for this step.
Step 2: [Lipoyl-carrier protein E2]-N6-octanoyl-L-lysine <=> Enzyme N6-(dihydrolipoyl)lysine. [Lipoyl-carrier protein E2]-N6-octanoyl-L-lysine + [Fe-S] cluster scaffold protein carrying a [4Fe-4S]2+ cluster + 2 S-Adenosyl-L-methionine + 2 Reduced [2Fe-2S] ferredoxin + 8 H+ <=> Enzyme N6-(dihydrolipoyl)lysine + [Fe-S] cluster scaffold protein + 2 Hydrogen sulfide + 4 Fe2+ + 2 L-Methionine + 2 5'-Deoxyadenosine + 2 Oxidized [2Fe-2S] ferredoxin (R12423, EC 2.8.1.8). Catalysed by lipoyl synthase: SiL_2061.
Step 3: From the substrate of step 1: Octanoyl-[acp] <=> [Glycine cleavage system H]-N6-octanoyl-L-lysine. Reaction R12428. No gene is listed for this step.
Step 4: [Glycine cleavage system H]-N6-octanoyl-L-lysine <=> Dihydrolipoylprotein. [Glycine cleavage system H]-N6-octanoyl-L-lysine + [Fe-S] cluster scaffold protein carrying a [4Fe-4S]2+ cluster + 2 S-Adenosyl-L-methionine + 2 Reduced [2Fe-2S] ferredoxin + 8 H+ <=> Dihydrolipoylprotein + [Fe-S] cluster scaffold protein + 2 Hydrogen sulfide + 4 Fe2+ + 2 L-Methionine + 2 5'-Deoxyadenosine + 2 Oxidized [2Fe-2S] ferredoxin (R12424, EC 2.8.1.8). Catalysed by lipoyl synthase: SiL_2061.

Further reactions
Acetoacetyl-[acp] <=> (3R)-3-Hydroxybutanoyl-[acyl-carrier protein]. (3R)-3-Hydroxybutanoyl-[acyl-carrier protein] + NADP+ <=> Acetoacetyl-[acp] + NADPH + H+ (R04533, EC 1.1.1.100). Catalysed by 3-oxoacyl-[acyl-carrier protein] reductase: SiL_0085, SiL_0099, SiL_0281, SiL_1109, SiL_2097.
3-Oxohexanoyl-[acp] <=> (3R)-3-Hydroxyhexanoyl-[acyl-carrier protein]. (3R)-3-Hydroxyhexanoyl-[acyl-carrier protein] + NADP+ <=> 3-Oxohexanoyl-[acp] + NADPH + H+ (R04953, EC 1.1.1.100). Catalysed by 3-oxoacyl-[acyl-carrier protein] reductase: SiL_0085, SiL_0099, SiL_0281, SiL_1109, SiL_2097.
3-Oxooctanoyl-[acp] <=> (3R)-3-Hydroxyoctanoyl-[acyl-carrier protein]. (3R)-3-Hydroxyoctanoyl-[acyl-carrier protein] + NADP+ <=> 3-Oxooctanoyl-[acp] + NADPH + H+ (R04536, EC 1.1.1.100). Catalysed by 3-oxoacyl-[acyl-carrier protein] reductase: SiL_0085, SiL_0099, SiL_0281, SiL_1109, SiL_2097.
3-Oxodecanoyl-[acp] <=> (3R)-3-Hydroxydecanoyl-[acyl-carrier protein]. (3R)-3-Hydroxydecanoyl-[acyl-carrier protein] + NADP+ <=> 3-Oxodecanoyl-[acp] + NADPH (R04534, EC 1.1.1.100). Catalysed by 3-oxoacyl-[acyl-carrier protein] reductase: SiL_0085, SiL_0099, SiL_0281, SiL_1109, SiL_2097.
3-Oxododecanoyl-[acp] <=> (3R)-3-Hydroxydodecanoyl-[acyl-carrier protein]. (3R)-3-Hydroxydodecanoyl-[acyl-carrier protein] + NADP+ <=> 3-Oxododecanoyl-[acp] + NADPH + H+ (R04964, EC 1.1.1.100). Catalysed by 3-oxoacyl-[acyl-carrier protein] reductase: SiL_0085, SiL_0099, SiL_0281, SiL_1109, SiL_2097.
3-Oxotetradecanoyl-[acp] <=> (3R)-3-Hydroxytetradecanoyl-[acyl-carrier protein]. (3R)-3-Hydroxytetradecanoyl-[acyl-carrier protein] + NADP+ <=> 3-Oxotetradecanoyl-[acp] + NADPH + H+ (R04566, EC 1.1.1.100). Catalysed by 3-oxoacyl-[acyl-carrier protein] reductase: SiL_0085, SiL_0099, SiL_0281, SiL_1109, SiL_2097.

The pathway described above: Metabolic pathways - Saccharolobus islandicus LAL14/1
KEGG pathway sic01100
